Nitrotoluene degradation in Mycolicibacterium mucogenicum DSM 44124
Subsystem of 1226753.6 (emmamglass/ProbioticsAndWomensHealth), a genome-scale metabolic model of Mycolicibacterium mucogenicum DSM 44124. It holds 4 reactions and 4 genes.
The model file names no subsystems; reactions are grouped by the subsystem or pathway that their identifiers have in BiGG, VMH, KEGG or MetaCyc, so a group may be only a fragment of its pathway.
Identifiers like gom:D7316_01282 are KEGG genes, often of other species, which seem to stand in for this genome's matching genes.

1. acetyl-CoA:2,4-diamino-6-nitrotoluene N-acetyltransferase (rxn07826_c), EC 2.3.1.5
   2,4-Diamino-6-nitrotoluene + Acetyl-CoA => 4-Acetamido-2-amino-6-nitrotoluene + CoA  (cytosol)
   Genes: gom:D7316_01282

2. rxn07804 (rxn07804_c), EC 1.-.-.-
   Trinitrotoluene + 2 NADPH + 2 H+ <=> 4-Hydroxylamino-2,6-dinitrotoluene + H2O + 2 NADP  (cytosol)
   Genes: care:LT85_0244 or bmyc:DJ92_609 or mdx:BTO20_30110

3. rxn07807 (rxn07807_c), EC 1.-.-.-
   2 NADH + 2 H+ + Trinitrotoluene <=> H2O + 2 NAD + 4-Hydroxylamino-2,6-dinitrotoluene  (cytosol)
   Genes: care:LT85_0244 or bmyc:DJ92_609 or mdx:BTO20_30110

4. rxn07832 (rxn07832_c), EC 1.-.-.-
   2 NADH + 2 H+ + Trinitrotoluene <=> 2-Hydroxylamino-4,6-dinitrotoluene + H2O + 2 NAD  (cytosol)
   Genes: care:LT85_0244 or bmyc:DJ92_609 or mdx:BTO20_30110